One subsystem of AGORA2 Escherichia coli O104 H4 str Ec11 4988, a genome-scale metabolic model of Escherichia coli O104 H4 str Ec11 4988, version 2.01: 86 reactions and 74 genes.

1. 2,3-Cyclic UMP 3-nucleotidohydrolase, EC 3.1.4.16
   2,3-cyclic UMP(1-) + H2O → 3-UMP(2-) + H+  (cytosol)
   Genes: BAE65_RS23835
   MetaNetX MNXR34

2. 2,3-Cyclic CMP 3-nucleotidohydrolase, EC 3.1.4.16
   2,3-Cyclic CMP + H2O → 3-cmp + H+  (cytosol)
   Genes: BAE65_RS23835
   MetaNetX MNXR35

3. 2,3-Cyclic AMP 3-nucleotidohydrolase, EC 3.1.4.16
   2,3-Cyclic AMP + H2O → 3-AMP(2-) + H+  (cytosol)
   Genes: BAE65_RS23835
   MetaNetX MNXR36

4. 2,3-Cyclic GMP 3-nucleotidohydrolase, EC 3.1.4.16
   2,3-Cyclic GMP + H2O → 3-GMP + H+  (cytosol)
   Genes: BAE65_RS23835
   MetaNetX MNXR37

5. Adenylate Kinase, EC 2.7.4.3
   AMP + ATP ⇌ 2 ADP  (cytosol)
   Genes: 1240764.3.265_17.peg
   Rhea 12976; KEGG R00127; MetaNetX MNXR95450

6. Adentylate Kinase (GTP), EC 2.7.4.10, 2.7.4.4
   AMP + GTP ⇌ ADP + GDP  (cytosol)
   Genes: 1240764.3.265_17.peg
   MetaNetX MNXR95452

7. Adenylate Cyclase, EC 4.6.1.1
   ATP → 3,5-cyclic AMP(1-) + Diphosphate  (cytosol)
   Genes: (BAE65_RS17110 or BAE65_RS21455 or WP_000281680.1) or (BAE65_RS21455 or WP_000281680.1 or BAE65_RS17110)
   Rhea 15392; KEGG R00089; MetaNetX MNXR95444

8. 3, 5-Cyclic-Nucleotide Phosphodiesterase, EC 3.1.4.17, 3.1.4.53
   3,5-cyclic AMP(1-) + H2O → AMP + H+  (cytosol)
   Genes: BAE65_RS16995
   Rhea 25280; KEGG R00191; MetaNetX MNXR95886

9. ADPribose Diphosphatase, EC 3.6.1.13
   ADPribose + H2O → AMP + 2 H+ + alpha-D-Ribose 5-phosphate  (cytosol)
   Genes: WP_000917117.1 or BAE65_RS17005
   MetaNetX MNXR95480

10. AMP nucleosidase, EC 3.2.2.4
   AMP + H2O → Adenine + alpha-D-Ribose 5-phosphate  (cytosol)
   Genes: WP_001060231.1 or BAE65_RS10990
   MetaNetX MNXR68363

11. adenine deaminase, EC 3.5.4.2
   Adenine + H2O + H+ → Hypoxanthine + Ammonium  (cytosol)
   Genes: WP_001065695.1 or BAE65_RS20730
   Rhea 23691; KEGG R01244; MetaNetX MNXR95443

12. hypoxanthine dehydrogenase, EC 1.17.1.4
   H2O + Hypoxanthine + NAD+ → H+ + NADH + Xanthine  (cytosol)
   Genes: BAE65_RS00320 or BAE65_RS15655 or BAE65_RS15660 or BAE65_RS15665
   Rhea 24673; KEGG R01768; MetaNetX MNXR100747

13. Purine-Nucleoside Phosphorylase (Xanthosine), EC 2.4.2.-, 2.4.2.1
   phosphate + xanthosine ⇌ alpha-D-Ribose 1-phosphate + Xanthine  (cytosol)
   Genes: BAE65_RS24825 or BAE65_RS13355 or (WP_000224877.1 or WP_000084573.1)
   Rhea 27641; KEGG R02297; MetaNetX MNXR103349

14. Purine-Nucleoside Phosphorylase (Adenosine), EC 2.4.2.1
   Adenosine + phosphate ⇌ Adenine + alpha-D-Ribose 1-phosphate  (cytosol)
   Genes: BAE65_RS24825 or BAE65_RS13355 or (WP_000084573.1 or WP_000224877.1)
   Rhea 27645; KEGG R01561; MetaNetX MNXR103343

15. Ap4A hydrolase, EC 3.6.1.41
   P(1),P(4)-bis(5-adenosyl) tetraphosphate(4-) + H2O → 2 ADP + 2 H+  (cytosol)
   Genes: BAE65_RS25180
   MetaNetX MNXR734

16. 3, 5-Bisphosphate Nucleotidase, EC 3.1.3.7, 3.1.3.97
   H2O + adenosine 3,5-bismonophosphate(4-) → AMP + phosphate  (cytosol)
   Genes: BAE65_RS23840
   Rhea 10043; KEGG R00188; MetaNetX MNXR96321

17. 3,5-Cyclic-nucleotide 5-nucleotidohydrolase
   3,5-Cyclic nucleotide + H2O ⇌ Nucleoside 5-phosphate  (cytosol)
   Genes: BAE65_RS16995

18. ATPcytidine 5-Phosphotransferase, EC 2.7.1.213, 2.7.1.48
   ATP + Cytidine → ADP + CMP + H+  (cytosol)
   Genes: BAE65_RS11540 or WP_001295424.1 or (BAE65_RS15275 or WP_000808376.1)
   Rhea 24677; KEGG R00513; MetaNetX MNXR97041

19. cytidine kinase (GTP), EC 2.7.1.213, 2.7.1.48
   Cytidine + GTP → CMP + GDP + H+  (cytosol)
   Genes: BAE65_RS11540 or WP_001295424.1 or (WP_000808376.1 or BAE65_RS15275)
   Rhea 28165; KEGG R00517; MetaNetX MNXR97042

20. Cytidylate Kinase (CMP), EC 2.7.4.14, 2.7.4.25
   ATP + CMP ⇌ ADP + CDP  (cytosol)
   Genes: BAE65_RS03725 or WP_000125016.1
   Rhea 11603; KEGG R00512; MetaNetX MNXR97047

21. adenylate kinase (CTP)
   AMP + CTP ⇌ ADP + CDP  (cytosol)
   Genes: 1240764.3.265_17.peg

22. Nucleoside-Diphosphate Kinase (ATP:CDP), EC 2.7.4.6
   ATP + CDP ⇌ ADP + CTP  (cytosol)
   Genes: BAE65_RS13900 or WP_000963837.1
   Rhea 25240; KEGG R00570; MetaNetX MNXR101936

23. dCTP deaminase, EC 3.5.4.13
   CTP + H2O + H+ → Ammonium + UTP  (cytosol)
   Genes: BAE65_RS11535 or WP_001234767.1
   MetaNetX MNXR82167

24. CTP Synthase (NH3), EC 6.3.4.2
   ATP + Ammonium + UTP → ADP + CTP + 2 H+ + phosphate  (cytosol)
   Genes: BAE65_RS15155 or (BAE65_RS17730 or WP_000207685.1)
   Rhea 16600; KEGG R00571; MetaNetX MNXR96944

25. ribonucleoside-triphosphate reductase (CTP), EC 1.17.4.2
   CTP + Reduced thioredoxin → dCTP + H2O + Oxidized thioredoxin  (cytosol)
   Genes: BAE65_RS23950
   KEGG R02022; MetaNetX MNXR104076

26. adenylate kinase (dCTP)
   AMP + dCTP ⇌ ADP + dCDP  (cytosol)
   Genes: 1240764.3.265_17.peg

27. Cytidylate Kinase (dCMP), EC 2.7.4.13, 2.7.4.14, 2.7.4.25
   ATP + dCMP ⇌ ADP + dCDP  (cytosol)
   Genes: BAE65_RS03725 or WP_000125016.1
   Rhea 25097; KEGG R01665; MetaNetX MNXR97053

28. Nucleoside-Diphosphate Kinase (ATP:dCDP), EC 2.7.4.6
   ATP + dCDP ⇌ ADP + dCTP  (cytosol)
   Genes: BAE65_RS13900 or WP_000963837.1
   Rhea 27681; KEGG R02326; MetaNetX MNXR101939

29. dCTP deaminase, EC 3.5.4.13
   dCTP + H2O + H+ → dUTP + Ammonium  (cytosol)
   Genes: BAE65_RS11535 or WP_001234767.1
   Rhea 22683; KEGG R02325; MetaNetX MNXR97201

30. adenylate kinase (dUTP)
   AMP + dUTP ⇌ ADP + dUDP  (cytosol)
   Genes: 1240764.3.265_17.peg

31. Nucleoside-Diphosphate Kinase (ATP:dUDP), EC 2.7.4.6
   ATP + dUDP ⇌ ADP + dUTP  (cytosol)
   Genes: BAE65_RS13900 or WP_000963837.1
   Rhea 28585; KEGG R02331; MetaNetX MNXR101938

32. ATP:dUMP Phosphotransferase, EC 3.2.1.18
   ATP + dUMP ⇌ ADP + dUDP  (cytosol)
   Genes: WP_001295237.1 or BAE65_RS20295 or BAE65_RS22975
   MetaNetX MNXR70065

33. UTPcytidine 5-phosphotransferase, EC 2.7.1.48
   Cytidine + UTP → CMP + H+ + UDP  (cytosol)
   Genes: BAE65_RS11540 or WP_001295424.1 or (WP_000808376.1 or BAE65_RS15275)
   MetaNetX MNXR73672

34. Nucleoside-Diphosphate Kinase (ATP:UDP), EC 2.7.4.6
   ATP + UDP ⇌ ADP + UTP  (cytosol)
   Genes: 1240764.3.2767_16.peg
   Rhea 25101; KEGG R00156; MetaNetX MNXR101935

35. ribonucleoside-triphosphate reductase (UTP), EC 1.17.4.2
   Reduced thioredoxin + UTP → dUTP + H2O + Oxidized thioredoxin  (cytosol)
   Genes: BAE65_RS23950
   KEGG R02023; MetaNetX MNXR104079

36. Uridine triphosphate:AMP phosphotransferase, EC 2.7.4.10
   AMP + UTP ⇌ ADP + UDP  (cytosol)
   Genes: 1240764.3.265_17.peg
   MetaNetX MNXR73615

37. Ribonucleoside-Diphosphate Reductase (CDP), EC 1.17.4.1
   CDP + Reduced thioredoxin → dCDP + H2O + Oxidized thioredoxin  (cytosol)
   Genes: BAE65_RS12385 or (BAE65_RS14580 and BAE65_RS14590 and BAE65_RS14585) or BAE65_RS12380
   KEGG R02024; MetaNetX MNXR104064

38. Deoxyguanylate Kinase (dGMP:ATP), EC 2.7.4.12, 2.7.4.13, 2.7.4.8
   ATP + dGMP ⇌ ADP + dGDP  (cytosol)
   Genes: (BAE65_RS22975 or BAE65_RS20295 or WP_001295237.1) or (BAE65_RS20295 or WP_001295237.1 or BAE65_RS22975)
   Rhea 12700; KEGG R02090; MetaNetX MNXR97320

39. adenylate kinase (dGTP)
   AMP + dGTP ⇌ ADP + dGDP  (cytosol)
   Genes: 1240764.3.265_17.peg

40. Nucleoside-Diphosphate Kinase (ATP:dGDP), EC 2.7.4.6
   ATP + dGDP ⇌ ADP + dGTP  (cytosol)
   Genes: BAE65_RS13900 or WP_000963837.1
   Rhea 27693; KEGG R01857; MetaNetX MNXR96118

41. Nucleoside triphosphate tripolyhydrolase, EC 3.1.5.1
   dGTP + H2O → Deoxyguanosine + triphosphate(5-)  (cytosol)
   Genes: WP_000057094.1
   MetaNetX MNXR69563

42. adenylate kinase (Inorganic triphosphate), EC 2.7.4.3
   AMP + triphosphate(5-) ⇌ ADP + Diphosphate  (cytosol)
   Genes: WP_001220233.1 or BAE65_RS01280
   MetaNetX MNXR480

43. Deoxyuridine Kinase (ATP:Deoxyuridine), EC 2.7.1.145, 2.7.1.21
   ATP + Deoxyuridine → ADP + dUMP + H+  (cytosol)
   Genes: (WP_000068079.1 or BAE65_RS06165) or WP_001173673.1
   Rhea 28209; KEGG R02099; MetaNetX MNXR97817

44. Thymidylate Synthase, EC 2.1.1.45
   dUMP + 5,10-Methylenetetrahydrofolate → 7,8-Dihydrofolate + dTMP  (cytosol)
   Genes: 1240764.3.3078_20.peg
   KEGG R02101; MetaNetX MNXR104889

45. DTMP Kinase, EC 2.7.4.12, 2.7.4.13, 2.7.4.9
   ATP + dTMP → ADP + dTDP  (cytosol)
   Genes: WP_001257000.1 or BAE65_RS05540
   Rhea 13520; KEGG R02094; MetaNetX MNXR97804

46. adenylate kinase (dTTP)
   AMP + dTTP ⇌ ADP + dTDP  (cytosol)
   Genes: 1240764.3.265_17.peg

47. Nucleoside-Diphosphate Kinase (ATP:dTDP), EC 2.7.4.6
   ATP + dTDP ⇌ ADP + dTTP  (cytosol)
   Genes: BAE65_RS13900 or WP_000963837.1
   Rhea 27685; KEGG R02093; MetaNetX MNXR101937

48. Deoxyuridine Phosphorylase, EC 2.4.2.1, 2.4.2.2, 2.4.2.3, 2.4.2.4
   Deoxyuridine + phosphate ⇌ 2-Deoxy-D-ribose 1-phosphate + uracil  (cytosol)
   Genes: BAE65_RS24825 or (WP_000084573.1 or WP_000224877.1)
   Rhea 22827; KEGG R02484; MetaNetX MNXR97818

49. guanosine-5-triphosphate,3-diphosphate diphosphatase, EC 3.6.1.40
   Guanosine 3-diphosphate 5-triphosphate + H2O → H+ + phosphate + Guanosine 3,5-bis(diphosphate)  (cytosol)
   Genes: WP_001384924.1 or BAE65_RS21310
   MetaNetX MNXR69191

50. guanosine-3,5-bis(diphosphate) 3-diphosphatase, EC 3.1.7.2
   H2O + Guanosine 3,5-bis(diphosphate) → GDP + Diphosphate  (cytosol)
   Genes: BAE65_RS20305 or BAE65_RS15175
   MetaNetX MNXR69771

51. Inosine hydrolase, EC 3.2.2.8
   H2O + Inosine → Hypoxanthine + D-ribose  (cytosol)
   Genes: BAE65_RS12030 or BAE65_RS25070
   MetaNetX MNXR69281

52. Nucleoside-Diphosphate Kinase (ATP:GDP), EC 2.7.4.6
   ATP + GDP ⇌ ADP + GTP  (cytosol)
   Genes: BAE65_RS13900 or WP_000963837.1
   Rhea 27689; KEGG R00330; MetaNetX MNXR96119

53. Nucleoside-Diphosphate Kinase (ATP:DIDP), EC 2.7.4.6
   ATP + dIDP ⇌ ADP + dITP(4-)  (cytosol)
   Genes: WP_000963837.1
   Rhea 30942; KEGG R03530; MetaNetX MNXR101934

54. ATP:nucleoside-phosphate phosphotransferase
   ATP + Nucleoside phosphate ⇌ ADP + Nucleoside diphosphate  (cytosol)
   Genes: WP_001295237.1 or BAE65_RS20295 or BAE65_RS22975

55. 5-Nucleotidase (dAMP), EC 3.1.3.5, 3.1.3.89
   dAMP(2-) + H2O → 2-deoxyadenosine + phosphate  (cytosol)
   Genes: BAE65_RS01310
   Rhea 29374; KEGG R02088; MetaNetX MNXR102036

56. Deoxyadenosine Deaminase, EC 3.5.4.4
   2-deoxyadenosine + H2O + H+ → Deoxyinosine + Ammonium  (cytosol)
   Genes: WP_000567490.1 or BAE65_RS08500
   Rhea 28193; KEGG R02556; MetaNetX MNXR97076

57. 5-Nucleotidase (AMP), EC 3.1.3.5
   AMP + H2O → Adenosine + phosphate  (cytosol)
   Genes: BAE65_RS01310
   Rhea 29378; KEGG R00183; MetaNetX MNXR102037

58. Adenosine Kinase, EC 2.7.1.20, 2.7.1.74
   Adenosine + ATP → ADP + AMP + H+  (cytosol)
   Genes: BAE65_RS25445 or WP_001269527.1
   Rhea 20827; KEGG R00185; MetaNetX MNXR95456

59. 5-Nucleotidase (dGMP), EC 3.1.3.5, 3.1.3.89
   dGMP + H2O → Deoxyguanosine + phosphate  (cytosol)
   Genes: BAE65_RS01310
   Rhea 29382; KEGG R01968; MetaNetX MNXR102038

60. 3, 5-Cyclic-Nucleotide Phosphodiesterase, EC 3.1.4.17, 3.1.4.35
   3,5-cyclic GMP(1-) + H2O → GMP + H+  (cytosol)
   Genes: BAE65_RS16995
   Rhea 16960; KEGG R01234; MetaNetX MNXR100078

61. Guanylate Kinase (GMP:ATP), EC 2.7.4.8
   ATP + GMP ⇌ ADP + GDP  (cytosol)
   Genes: (WP_001295237.1 or BAE65_RS20295 or BAE65_RS22975) or (BAE65_RS20295 or WP_001295237.1 or BAE65_RS22975)
   Rhea 20783; KEGG R00332; MetaNetX MNXR100144

62. guanylate kinase (GMPdATP), EC 2.7.4.8
   dATP + GMP ⇌ dADP + GDP  (cytosol)
   Genes: BAE65_RS22975 or BAE65_RS20295 or WP_001295237.1
   MetaNetX MNXR69139

63. adenylate kinase (dATP)
   AMP + dATP ⇌ ADP + dADP  (cytosol)
   Genes: 1240764.3.265_17.peg

64. Nucleoside-Diphosphate Kinase (ATP:dADP), EC 2.7.4.6
   ATP + dADP ⇌ ADP + dATP  (cytosol)
   Genes: BAE65_RS13900 or WP_000963837.1
   Rhea 27677; KEGG R01137; MetaNetX MNXR101940

65. ATP:AMP Phosphotransferase Ec:2.7.4.11
   ATP + dAMP(2-) ⇌ ADP + dADP  (cytosol)
   Genes: WP_001220233.1 or BAE65_RS01280
   MetaNetX MNXR68634

66. GMP Reductase, EC 1.7.1.7
   GMP + 2 H+ + NADPH → IMP + NADP+ + Ammonium  (cytosol)
   Genes: 1240764.3.5089.peg
   Rhea 17188; KEGG R01134; MetaNetX MNXR100382

67. Adenylosuccinate Synthase, EC 6.3.4.4
   L-aspartate + GTP + IMP → N6-(1,2-Dicarboxyethyl)-AMP + GDP + 2 H+ + phosphate  (cytosol)
   Genes: 1240764.3.4720.peg
   Rhea 15756; KEGG R01135; MetaNetX MNXR95495

68. IMP Dehydrogenase, EC 1.1.1.205
   H2O + IMP + NAD+ → H+ + NADH + Xanthosine 5-phosphate  (cytosol)
   Genes: 1240764.3.2755_19.peg
   Rhea 11711; KEGG R01130; MetaNetX MNXR100830

69. GMP Synthase, EC 6.3.5.2
   ATP + L-glutamine + H2O + Xanthosine 5-phosphate → AMP + L-glutamate + GMP + 2 H+ + Diphosphate  (cytosol)
   Genes: 1240764.3.2756_17.peg
   Rhea 11683; KEGG R01231; MetaNetX MNXR100384

70. 5-Nucleotidase (GMP), EC 3.1.3.5
   GMP + H2O → Guanosine + phosphate  (cytosol)
   Genes: BAE65_RS01310
   Rhea 27717; KEGG R01227; MetaNetX MNXR100381

71. Guanosine ribohydrolase, EC 3.2.2.1
   Guanosine + H2O → Guanine + D-ribose  (cytosol)
   Genes: BAE65_RS25070 or BAE65_RS12030
   MetaNetX MNXR69180

72. guanosine kinase, EC 2.7.1.73
   ATP + Guanosine → ADP + GMP + H+  (cytosol)
   Genes: BAE65_RS01295
   MetaNetX MNXR2817

73. Guanosine Aminohydrolase, EC 3.5.4.15
   Guanosine + H2O + H+ ⇌ Ammonium + xanthosine  (cytosol)
   Genes: BAE65_RS11350
   KEGG R02145; MetaNetX MNXR105466

74. Xanthosine hydrolase, EC 3.2.2.8
   H2O + xanthosine → D-ribose + Xanthine  (cytosol)
   Genes: BAE65_RS12030 or BAE65_RS25070
   MetaNetX MNXR70077

75. 5-Nucleotidase (XMP), EC 3.1.3.5
   H2O + Xanthosine 5-phosphate → phosphate + xanthosine  (cytosol)
   Genes: BAE65_RS01310
   Rhea 28533; KEGG R02719; MetaNetX MNXR102029

76. Ribonucleoside-Diphosphate Reductase (ADP), EC 1.17.4.1
   ADP + Reduced thioredoxin → dADP + H2O + Oxidized thioredoxin  (cytosol)
   Genes: BAE65_RS12385 or (BAE65_RS14585 and BAE65_RS14580 and BAE65_RS14590) or BAE65_RS12380
   KEGG R02017; MetaNetX MNXR104060

77. Ribonucleoside-Diphosphate Reductase (GDP), EC 1.17.4.1
   GDP + Reduced thioredoxin → dGDP + H2O + Oxidized thioredoxin  (cytosol)
   Genes: BAE65_RS12385 or (BAE65_RS14580 and BAE65_RS14590 and BAE65_RS14585) or BAE65_RS12380
   KEGG R02019; MetaNetX MNXR104062

78. Ribonucleoside-Diphosphate Reductase (UDP), EC 1.17.4.1
   Reduced thioredoxin + UDP → dUDP + H2O + Oxidized thioredoxin  (cytosol)
   Genes: BAE65_RS12385 or (BAE65_RS14585 and BAE65_RS14580 and BAE65_RS14590) or BAE65_RS12380
   KEGG R02018; MetaNetX MNXR104066

79. ribonucleoside-triphosphate reductase (ATP), EC 1.17.4.2
   ATP + Reduced thioredoxin → dATP + H2O + Oxidized thioredoxin  (cytosol)
   Genes: BAE65_RS23950
   KEGG R02014; MetaNetX MNXR104070

80. ribonucleoside-triphosphate reductase (GTP), EC 1.17.4.2
   GTP + Reduced thioredoxin → dGTP + H2O + Oxidized thioredoxin  (cytosol)
   Genes: BAE65_RS23950
   KEGG R02020; MetaNetX MNXR104073

81. Sulfate Adenylyltransferase, EC 2.7.7.4
   ATP + H+ + sulfate → 5-adenylyl sulfate(2-) + Diphosphate  (cytosol)
   Genes: 1240764.3.2991_9.peg or 1240764.3.2992_10.peg
   KEGG R00529; MetaNetX MNXR104240

82. Adenylyl-Sulfate Kinase, EC 2.7.1.25
   5-adenylyl sulfate(2-) + ATP → ADP + H+ + Phosphoadenosine phosphosulfate  (cytosol)
   Genes: 1240764.3.2990.peg
   Rhea 24155; KEGG R00509; MetaNetX MNXR95159

83. Thymidine Kinase (ATP:Thymidine), EC 2.7.1.145, 2.7.1.21
   ATP + Thymidine → ADP + dTMP + H+  (cytosol)
   Genes: (WP_000068079.1 or BAE65_RS06165) or WP_001173673.1
   KEGG R01567; MetaNetX MNXR104885

84. UMP Kinase, EC 2.7.4.14, 2.7.4.22, 2.7.4.4
   ATP + UMP ⇌ ADP + UDP  (cytosol)
   Genes: (WP_001220233.1 or BAE65_RS01280) or (BAE65_RS22975 or WP_001295237.1 or BAE65_RS20295)
   KEGG R00158; MetaNetX MNXR105118

85. ITPcytidine 5-phosphotransferase, EC 2.7.4.14
   Cytidine + ITP(3-) → CMP + H+ + IDP(3-)  (cytosol)
   Genes: (WP_000125016.1 or BAE65_RS03725) or (BAE65_RS15275 or WP_000808376.1)
   MetaNetX MNXR73711

86. Nucleoside-Diphosphate Kinase (ATP:IDP), EC 2.7.4.6
   ATP + IDP(3-) ⇌ ADP + ITP(3-)  (cytosol)
   Genes: BAE65_RS13900 or WP_000963837.1
   Rhea 30350; KEGG R00722; MetaNetX MNXR101941

Genes: BAE65_RS23835, WP_001065695.1, BAE65_RS20730, 1240764.3.265_17.peg, WP_001220233.1, BAE65_RS01280, BAE65_RS17110, BAE65_RS21455, WP_000281680.1, BAE65_RS25445, WP_001269527.1, WP_000917117.1, BAE65_RS17005, 1240764.3.2990.peg, 1240764.3.4720.peg, WP_001060231.1, BAE65_RS10990, BAE65_RS25180, BAE65_RS23840, BAE65_RS16995, BAE65_RS15155, BAE65_RS17730, WP_000207685.1, BAE65_RS11540, WP_001295424.1, BAE65_RS15275, WP_000808376.1, WP_000125016.1, BAE65_RS03725, WP_000567490.1, BAE65_RS08500, BAE65_RS11535, WP_001234767.1, BAE65_RS22975, BAE65_RS20295, WP_001295237.1, WP_001257000.1, BAE65_RS05540, WP_000068079.1, BAE65_RS06165, WP_001173673.1, BAE65_RS24825, WP_000084573.1, WP_000224877.1, 1240764.3.5089.peg, 1240764.3.2756_17.peg, BAE65_RS25070, BAE65_RS12030, BAE65_RS01295, WP_001384924.1, BAE65_RS21310, BAE65_RS00320, BAE65_RS15655, BAE65_RS15660, BAE65_RS15665, 1240764.3.2755_19.peg, BAE65_RS13900, WP_000963837.1, 1240764.3.2767_16.peg, BAE65_RS01310, WP_000057094.1, BAE65_RS20305, BAE65_RS15175, BAE65_RS13355, BAE65_RS12385, BAE65_RS14585, BAE65_RS14580, BAE65_RS14590, BAE65_RS12380, BAE65_RS23950, 1240764.3.2991_9.peg, 1240764.3.2992_10.peg, 1240764.3.3078_20.peg, BAE65_RS11350

Subsystem: Nucleotide interconversion